Terpenoid backbone biosynthesis in Mycobacterium ulcerans
Subsystem of 1809.26 (emmamglass/ProbioticsAndWomensHealth), a genome-scale metabolic model of Mycobacterium ulcerans. It holds 17 reactions and 22 genes.
The model file names no subsystems; reactions are grouped by the subsystem or pathway that their identifiers have in BiGG, VMH, KEGG or MetaCyc, so a group may be only a fragment of its pathway.
Identifiers like mli:MULP_02002 are KEGG genes, often of other species, which seem to stand in for this genome's matching genes.

reaction | equation | compartment | EC | gene rule | PMID
rxn32619_c: (E)-4-hydroxy-3-methylbut-2-en-1-yl-diphosphate:oxidized ferredoxin | 2-C-methyl-D-erythritol2-4-cyclodiphosphate + 2 Reducedferredoxin + 2 H+ ⇌ 1-Hydroxy-2-methyl-2-butenyl 4-diphosphate + 2 Oxidizedferredoxin + H2O | cytosol | 1.17.7.1 | mli:MULP_02002 | -
rxn26481_c: (E)-4-hydroxy-3-methylbut-2-en-1-yl diphosphate reductase | NADH + H+ + 1-Hydroxy-2-methyl-2-butenyl 4-diphosphate → H2O + NAD + DMAPP | cytosol | 1.17.1.2 | mtho:MOTHE_c13140 or mli:MULP_04566 | -
rxn38135_c: (2E,6E)-farnesyl diphosphate synthetase | DMAPP + Isopentenyldiphosphate → PPi + H+ + Geranyldiphosphate | cytosol | 2.5.1.1 | mul:MUL_0373 or mul:MUL_3197 or mmi:MMAR_4805 or mmi:MMAR_5095 or mmae:MMARE11_31190 or mul:MUL_3516 | -
rxn38104_c: (2E,6E)-farnesyl diphosphate synthase | Isopentenyldiphosphate + Geranyldiphosphate → Farnesyldiphosphate + PPi + H+ | cytosol | 2.5.1.10 | mul:MUL_0373 or mul:MUL_3197 or mmi:MMAR_4805 or mmi:MMAR_5095 or mmae:MMARE11_31190 or mul:MUL_3516 | -
rxn38099_c: Trans,Trans-Farnesyl-Diphosphate:Isopentenyl-Diphosphate Farnesyltranstransferase | Isopentenyldiphosphate + Farnesyldiphosphate → PPi + H+ + Geranylgeranyl diphosphate | cytosol | 2.5.1.29 | mul:MUL_0373 or mul:MUL_3197 or mmi:MMAR_4805 or mmi:MMAR_5095 or mmae:MMARE11_31190 or mul:MUL_3516 | -
rxn29019_c: Heppp Synthase | 4 Isopentenyldiphosphate + Farnesyldiphosphate → all-trans-Heptaprenyl diphosphate + 4 PPi + 4 H+ | cytosol | 2.5.1.30 | mul:MUL_0664 | -
rxn14126_c: Z-farnesyl diphosphate synthase | Isopentenyldiphosphate + Geranyldiphosphate → PPi + H+ + (2Z,6E)-Farnesyl diphosphate | cytosol | 2.5.1.68 | mul:MUL_0193 | -
rxn16106_c: (2Z,6E)-farnesyl-diphosphate:isopentenyl-diphosphate farnesylcistransferase (adding 7 isopentenyl units) | (2Z,6E)-Farnesyl diphosphate + 7 Isopentenyldiphosphate → (2Z,6Z,10Z,14Z,18Z,22Z,26Z,30Z,34E)-Decaprenyl diphosphate + 7 PPi + 7 H+ | cytosol | 2.5.1.86 | mul:MUL_3614 | -
rxn19936_c: Isopentenylpyrophosphate Isomerase | Isopentenyldiphosphate ⇌ DMAPP | cytosol | 5.3.3.2 | mmi:MMAR_3218 or mul:MUL_0380 or mli:MULP_03444 | -
rxn19956_c: (E)-4-hydroxy-3-methylbut-2-en-1-yl diphosphate reductase | NADPH + H+ + 1-Hydroxy-2-methyl-2-butenyl 4-diphosphate → H2O + NADP + Isopentenyldiphosphate | cytosol | 1.17.1.2 | mtho:MOTHE_c13140 or mli:MULP_04566 | -
rxn32376_c: Di-Trans,Poly-Cis-Decaprenyl-Diphosphate:Isopentenyl-Diphosphate | trans,trans,cis-Geranylgeranyl diphosphate + 7 Isopentenyldiphosphate → 7 PPi + 7 H+ + Bactoprenyl diphosphate | cytosol | 2.5.1.31 | bsol:FSW04_17050 | -
rxn27525_c: Cdp-Me Kinase | 4--cytidine5-diphospho-2-C-methyl-D-erythritol + ATP ⇌ 2-phospho-4--cytidine5-diphospho-2-C-methyl-D-erythritol + ADP + H+ | cytosol | 2.7.1.148 | mul:MUL_4649 | -
rxn37871_c: (R)-Mevalonate:NADP+ oxidoreductase (CoA acylating) | Mevalonic acid + 2 NADP + CoA ⇌ 2 NADPH + 2 H+ + HMG-CoA | cytosol | 1.1.1.34 | mul:MUL_3522 | -
rxn19646_c: 1-Deoxy-D-xylulose-5-phosphate isomeroreductase | 2-C-methyl-D-erythritol4-phosphate + NADP ⇌ NADPH + H+ + 1-deoxy-D-xylulose5-phosphate | cytosol | 1.1.1.267 | mul:MUL_2085 | -
rxn20592_c: Atp:(R)-5-Phosphomevalonate Phosphotransferase | 5-phosphomevalonate + ATP + H+ ⇌ ADP + 5-diphosphomevalonate | cytosol | 2.7.4.2 | mul:MUL_3523 | -
rxn00829_c: Atp:(R)-5-Diphosphomevalonate Carboxy-Lyase (Adding Atp; Isopentenyl-Diphosphate-Forming) | 5-diphosphomevalonate + ATP → Isopentenyldiphosphate + ADP + Phosphate + CO2 | cytosol | 4.1.1.33 | mul:MUL_3524 | -
rxn28646_c: 2-C-methyl-D-erythritol 2,4-cyclodiphosphate synthase | CMP + 2-C-methyl-D-erythritol2-4-cyclodiphosphate → 2-phospho-4--cytidine5-diphospho-2-C-methyl-D-erythritol | cytosol | 4.6.1.12 | mmi:MMAR_5081 | -